iCN718 strain model 470.1822: Thiamine metabolism
Organism: Acinetobacter baumannii strain 470.1822
9 reactions and 8 genes.

1. Thiaminase (TMN), EC 3.5.99.2
   H2O + Thiamin <=> 4-Amino-5-hydroxymethyl-2-methylpyrimidine + 4-Methyl-5-(2-hydroxyethyl)-thiazole + H+  (cytosol)
   Genes: ABAYE0200

2. Hydroxymethylpyrimidine kinase (ATP) (HMPK1), EC 2.7.1.49
   4-Amino-5-hydroxymethyl-2-methylpyrimidine + ATP C10H12N5O13P3 => 4-Amino-2-methyl-5-phosphomethylpyrimidine + ADP C10H12N5O10P2 + H+  (cytosol)
   Genes: ABAYE2989

3. Phosphomethylpyrimidine kinase (PMPK), EC 2.7.4.7
   4-Amino-2-methyl-5-phosphomethylpyrimidine + ATP C10H12N5O13P3 => 2-Methyl-4-amino-5-hydroxymethylpyrimidine diphosphate + ADP C10H12N5O10P2  (cytosol)
   Genes: ABAYE2989

4. Thiamine-phosphate diphosphorylase (TMPPP), EC 2.5.1.3
   2-Methyl-4-amino-5-hydroxymethylpyrimidine diphosphate + 4-Methyl-5-(2-phosphoethyl)-thiazole + H+ => Diphosphate + Thiamin monophosphate  (cytosol)
   Genes: ABAYE1010

5. Thiamine-phosphate kinase (TMPK), EC 2.7.4.16
   ATP C10H12N5O13P3 + Thiamin monophosphate => ADP C10H12N5O10P2 + Thiamine diphosphate  (cytosol)
   Genes: ABAYE0093

6. Thiamin pyrophosphatase (TDP), EC 3.6.1, 3.6.1.-, 3.6.1.15
   H2O + Thiamine diphosphate <=> H+ + Phosphate + Thiamin monophosphate  (cytosol)
   Genes: ABAYE3296

7. Hydroxyethylthiazole kinase (HETZK), EC 2.7.1.50
   4-Methyl-5-(2-hydroxyethyl)-thiazole + ATP C10H12N5O13P3 <=> 4-Methyl-5-(2-phosphoethyl)-thiazole + ADP C10H12N5O10P2 + H+  (cytosol)
   Genes: ABAYE1466

8. TBT
   5-amino-1-(5-phospho-D-ribosyl)imidazole => 4-Amino-5-hydroxymethyl-2-methylpyrimidine  (cytosol)
   Genes: ABAYE3518

9. DAAO
   Glycine <=> Iminoglycine  (cytosol)
   Genes: ABAYE2910

Genes: ABAYE2989, ABAYE1010, ABAYE0093, ABAYE1466, ABAYE0200, ABAYE3296, ABAYE3518, ABAYE2910